TRUNC_070 (petemeng/metagenomics-best-practices): 2,4,6-trichlorophenol degradation
Organism: an organism or community that the file does not name
3 reactions and 1 gene.

1. 3-oxoadipate:NAD+ oxidoreductase (rxn02141_c0), EC 1.3.1.32
   H+ + NADH + Maleylacetate => NAD + 3-Oxoadipate  (cytosol)
   Genes: TRUNC_070__k141_48685_4

2. 3-oxoadipate:NADP+ oxidoreductase (rxn02142_c0), EC 1.3.1.32
   H+ + NADPH + Maleylacetate => NADP + 3-Oxoadipate  (cytosol)
   Genes: TRUNC_070__k141_48685_4

3. maleylacetate reductase (rxn16086_c0), EC 1.3.1.32
   H+ + NADH + 5-Methylmaleylacetate => NAD + 2-Methyl-3-oxoadipate  (cytosol)
   Genes: TRUNC_070__k141_48685_4